SRR9220443.asm1 (Gibbons-Lab/2021_microbiome_course_data): Aromatic Compounds Degradation, B Ketoadipate pathway
Organism: an organism or community that the file does not name
4 reactions and 1 gene.
The model file names no subsystems; reactions are grouped by the subsystem or pathway that their identifiers have in BiGG, VMH, KEGG or MetaCyc, so a group may be only a fragment of its pathway.

reaction | equation | compartment | EC | gene rule | PMID
OXOAEL: 3-oxoadipate enol-lactone hydrolase | 5-Oxo-4,5-dihydrofuran-2-acetate + H2O -> 3-Oxoadipate + H+ | cytosol | 3.1.1.24 | - | -
3OADPCOAT: 3-oxoadipate CoA-transferase | 3-Oxoadipate + Succinyl-CoA -> 3-Oxoadipyl-CoA + Succinate | cytosol | 2.8.3.6 | - | -
PCADYOX: Protocatechuate 3 4 dioxygenase | 3,4-Dihydroxybenzoate + O2 -> Cis,cis-Butadiene-1,2,4-tricarboxylate + 2 H+ | cytosol | 1.13.11.3 | - | -
MUCCY_kt: 3 carboxy cis cis muconate cycloisomerase | Cis,cis-Butadiene-1,2,4-tricarboxylate + H+ -> 4-Carboxymuconolactone | cytosol | 5.5.1.2 | k141_20_100 | -